reduced_model_WT_P2_Bio141_with_exchange_reactions (LewisLabUCSD/iCHO3K): FATTY ACID METABOLISM (part 6 of 8)
Organism: an organism or community that the file does not name
1345 reactions and 129 genes.

reaction | equation | compartment | EC | gene rule | PMID
Fatty Acyl Coenzyme A Synthase (N-C10:0CoA) | 3 proton + 2 nicotinamide adenine dinucleotide phosphate - reduced + octenoyl coenzyme a + malonyl coa c24h33n7o19p3s => h2o + co2 + 2 nicotinamide adenine dinucleotide phosphate + coenzyme a + decanoyl-coa (n-c10:0coa) | cytosol | 2.3.1.86 | Fasn or ((Fasn and LOC100763438) and Elovl5 and Elovl2) | -
acyl-CoA thioesterase (C10:0) | h2o + decanoyl-coa (n-c10:0coa) => proton + coenzyme a + decanoate (n-c10:0) | cytosol | - | Acot7 or Acot13 or Them4 | -
fatty-acid--CoA ligase (n-C10:0) | atp c10h12n5o13p3 + coenzyme a + decanoate (n-c10:0) => amp c10h12n5o7p + diphosphate + decanoyl-coa (n-c10:0coa) | cytosol | - | Acsl1 or Acsl3 | -
Fatty-Acyl Coenzyme A Synthase (N-C12:0CoA) | 3 proton + 2 nicotinamide adenine dinucleotide phosphate - reduced + malonyl coa c24h33n7o19p3s + decanoyl-coa (n-c10:0coa) => h2o + co2 + 2 nicotinamide adenine dinucleotide phosphate + coenzyme a + dodecanoyl-coa (n-c12:0coa) | cytosol | 2.3.1.86 | Fasn or ((Fasn and LOC100763438) and Elovl5 and Elovl2) | -
Fatty Acyl Coenzyme A Synthase (N-C8:0CoA), Lumped Reaction | 9 proton + 6 nicotinamide adenine dinucleotide phosphate - reduced + acetyl-coa + 3 malonyl coa c24h33n7o19p3s => 3 h2o + 3 co2 + 6 nicotinamide adenine dinucleotide phosphate + 3 coenzyme a + octenoyl coenzyme a | cytosol | 2.3.1.86 | Fasn | -
acyl-CoA thioesterase (C8:0) | h2o + octenoyl coenzyme a => proton + coenzyme a + octanoate (n-c8:0) | cytosol | - | Acot7 or Acot13 | -
fatty-acid--CoA ligase (octanoate) | atp c10h12n5o13p3 + coenzyme a + octanoate (n-c8:0) => amp c10h12n5o7p + diphosphate + octenoyl coenzyme a | cytosol | - | LOC100767739 or LOC100767354 or Acsm3 or Acsf2 | -
GapFill-R03778 | acetyl-coa + octenoyl coenzyme a <=> coenzyme a + 3-oxodecanoyl-coa | cytosol | - | Hadhb or Scp2 | -
GapFill-R04743 | nicotinamide adenine dinucleotide + (s)-3-hydroxydecanoyl-coa <=> proton + nicotinamide adenine dinucleotide - reduced + 3-oxodecanoyl-coa | cytosol | - | Ehhadh or Hadha or Hadh | -
Very-Long-Chain 3-Oxoacyl Coenzyme A Synthase | proton + malonyl coa c24h33n7o19p3s + cis,cis-11,14-eicosadienoyl-coa => co2 + coenzyme a + 3-oxodocasa-cis,cis-13,16-dienoyl coenzyme a | cytosol | - | Elovl5 or Elovl1 or Elovl4 or Elovl3 or Elovl7 or LOC100763438 or Elovl2 | -
Very-Long-Chain 3-Oxoacyl Coenzyme A Reductase | proton + nicotinamide adenine dinucleotide phosphate - reduced + 3-oxodocasa-cis,cis-13,16-dienoyl coenzyme a => nicotinamide adenine dinucleotide phosphate + (3s)-hydroxy-docasa-cis,cis-13,16-dienoyl coenzyme a | cytosol | - | Hsd17b12 | -
Very-Long-Chain (3R)-3-Hydroxyacyl Coenzyme A Dehydratase | (3s)-hydroxy-docasa-cis,cis-13,16-dienoyl coenzyme a => h2o + trans,cis,cis-2,13,16-docasatrienoyl coenzyme a | cytosol | - | Hacd3 or Higd2a or Hacd1 or Hacd4 or Hacd2 | -
Very-Long-Chain Enoyl Coenzyme A Reductase | proton + nicotinamide adenine dinucleotide phosphate - reduced + trans,cis,cis-2,13,16-docasatrienoyl coenzyme a => nicotinamide adenine dinucleotide phosphate + 13z,16z-docosadienoyl coenzyme a | cytosol | - | Tecr or Tecrl | -
Long-Chain-Fatty-Acid Coenzyme A Ligase | atp c10h12n5o13p3 + coenzyme a + 13z,16z-docosadienoic acid <=> amp c10h12n5o7p + diphosphate + 13z,16z-docosadienoyl coenzyme a | cytosol | - | Acsl4 or Acsbg1 or Acsl3 or Acsbg2 or Slc27a2 or Acsl1 or Acsl6 or Acsl5 | -
Palmitoyl Coenzyme A Hydrolase | h2o + 13z,16z-docosadienoyl coenzyme a => proton + coenzyme a + 13z,16z-docosadienoic acid | cytosol | - | LOC100753222 or LOC100753824 or Acot7 or Baat or LOC100756541 or Them5 or Them4 or LOC100772859 or LOC100773433 or LOC118238884 | -
b-ketoacyl synthetase (palmitate, n-C16:0) | 20 proton + 14 nicotinamide adenine dinucleotide phosphate - reduced + acetyl-coa + 7 malonyl coa c24h33n7o19p3s => 6 h2o + 7 co2 + 14 nicotinamide adenine dinucleotide phosphate + 8 coenzyme a + hexadecanoate (n-c16:0) | cytosol | 2.3.1.41, 2.3.1.85 | Fasn or (Fasn and LOC100763438) or Elovl5 or Elovl2 | -
RE3103 | proton + gamma-linolenoyl-coa + malonyl coa c24h33n7o19p3s => co2 + coenzyme a + 3-oxo-dihomo-gama-linolenoyl-coa | cytosol | - | Elovl4 or LOC100763438 or Elovl5 or Elovl2 | -
RE3161 | proton + linoleic coenzyme a + malonyl coa c24h33n7o19p3s => co2 + coenzyme a + 3-oxoeicosa-cis,cis-11,14-dienoyl-coa | cytosol | - | Elovl4 or LOC100763438 or Elovl5 or Elovl2 | -
RE3162 | proton + nicotinamide adenine dinucleotide phosphate - reduced + 3-oxoeicosa-cis,cis-11,14-dienoyl-coa <=> nicotinamide adenine dinucleotide phosphate + (3s)-hydroxy-eicosa-cis,cis-11,14-dienoyl coenzyme a | cytosol | - | - | -
RE3163 | (3s)-hydroxy-eicosa-cis,cis-11,14-dienoyl coenzyme a <=> h2o + trans,cis,cis-2,11,14-eicosatrienoyl-coa | cytosol | - | - | -
Hydrolysis of Trans, Cis, Cis-2, 11, 14-Eicosatrienoyl Coenzyme A to Trans, Cis, Cis-2, 11, 14-Eicosatrienoic Acid | h2o + trans,cis,cis-2,11,14-eicosatrienoyl-coa => proton + coenzyme a + trans,cis,cis-2,11,14-eicosatrienoic acid | cytosol | - | LOC100753824 or Acot7 or Acot11 or Acot13 | -
RE3165 | proton + dihomo-gamma-linolenyl coenzyme a + malonyl coa c24h33n7o19p3s => co2 + coenzyme a + 3-oxo-docosa-cis,cis,cis-10,13,16-trienoyl-coa | cytosol | - | Elovl4 or LOC100763438 or Elovl5 or Elovl2 | -
RE3166 | proton + nicotinamide adenine dinucleotide phosphate - reduced + 3-oxo-docosa-cis,cis,cis-10,13,16-trienoyl-coa <=> nicotinamide adenine dinucleotide phosphate + 3(s)-hydroxy-10,13,16-all-cis-docosatrienoyl-coa | cytosol | - | - | -
RE3167 | 3(s)-hydroxy-10,13,16-all-cis-docosatrienoyl-coa <=> h2o + trans,cis,cis,cis-2,10,13,16-docosatetraenoyl-coa | cytosol | - | - | -
RE3168 | proton + nicotinamide adenine dinucleotide phosphate - reduced + trans,cis,cis,cis-2,10,13,16-docosatetraenoyl-coa <=> nicotinamide adenine dinucleotide phosphate + cis,cis,cis-10,13,16-docosatrienoyl-coa | cytosol | - | - | -
Long-Chain-Fatty-Acid Coenzyme A Ligase | atp c10h12n5o13p3 + coenzyme a + 10z,13z,16z-docosatriynoic acid <=> amp c10h12n5o7p + diphosphate + cis,cis,cis-10,13,16-docosatrienoyl-coa | cytosol | - | Acsl4 or Acsbg1 or Acsl3 or Acsbg2 or Slc27a2 or Acsl1 or Acsl6 or Acsl5 | -
Palmitoyl Coenzyme A Hydrolase | h2o + cis,cis,cis-10,13,16-docosatrienoyl-coa => proton + coenzyme a + 10z,13z,16z-docosatriynoic acid | cytosol | - | LOC100753222 or LOC100753824 or Acot7 or Baat or LOC100756541 or Them5 or Them4 or LOC100772859 or LOC100773433 or LOC118238884 | -
acyl-CoA dehydrogenase (n-9,C18:1) | flavin adenine dinucleotide oxidized + 9-octadecenoyl-coa; cis-9-octadecenoyl-coa => flavin adenine dinucleotide reduced + (2E,9Z)-octadecadienoyl-CoA(4-) | mitochondrion | - | Acadl or Acadvl or Acad9 | -
acyl-CoA dehydrogenase (n-3,C18:3) | flavin adenine dinucleotide oxidized => flavin adenine dinucleotide reduced | mitochondrion | - | Acadl or Acadvl or Acad9 | -
acyl-CoA oxidase (n-3,C18:3) | o2 => hydrogen peroxide | peroxisome | - | Acox1 | -
acyl-CoA oxidase (n-3,C20:4) | o2 + eicosatetranoyl-coa; (8z,11z,14z,17z)-eicosatetraenoyl-coa => hydrogen peroxide + eicosa-2e,8z,11z,14z,17z-pentaenoyl-coa | peroxisome | - | Acox1 | -
3-hydroxyacyl-CoA dehydratase (n-3,C20:4) | h2o + eicosa-2e,8z,11z,14z,17z-pentaenoyl-coa <=> 3(s)-hydroxy-all-cis-8,11,14,17-eicosatetraenoyl-coa | peroxisome | - | Hsd17b4 or Ehhadh | -
3-hydroxyacyl-CoA dehydrogenase (n-3,C20:4) | nicotinamide adenine dinucleotide + 3(s)-hydroxy-all-cis-8,11,14,17-eicosatetraenoyl-coa => proton + nicotinamide adenine dinucleotide - reduced + 3-oxo-eicosa-8,11,14,17-all-cis-tetraenoyl-coa | peroxisome | - | Hsd17b4 or Ehhadh | -
acetyl-CoA C-acyltransferase (n-3,C20:4) | coenzyme a + 3-oxo-eicosa-8,11,14,17-all-cis-tetraenoyl-coa => acetyl-coa + stearidonyl coenzyme a | peroxisome | - | LOC100754813 or LOC100753943 | -
peroxisomal acyl-CoA thioesterase (C18:4) | h2o + stearidonyl coenzyme a => proton + coenzyme a + stearidonic acid c18:4, n-3 | peroxisome | - | Them5 or LOC100773433 | -
fatty-acid--CoA ligase (n-C18:4) | coenzyme a + atp c10h12n5o13p3 + stearidonic acid c18:4, n-3 => diphosphate + amp c10h12n5o7p + stearidonyl coenzyme a | peroxisome | - | Acsl1 or Acsl3 or Acsl4 or Acsl5 or Acsl6 or Acsbg1 or Acsbg2 or LOC100773414 | -
Beta Oxidation of Long Chain Fatty Acid | 5 h2o + o2 + 5 coenzyme a + 5 nicotinamide adenine dinucleotide + stearidonyl coenzyme a => hydrogen peroxide + 5 proton + 5 acetyl-coa + 5 nicotinamide adenine dinucleotide - reduced + octanoyl-coa (n-c8:0coa) | peroxisome | - | (Acox1 and Hsd17b4 and LOC100754813) or (LOC100754813 and Acox1 and Ehhadh) or (Acox1 and LOC100754813 and Ehhadh) or (Hsd17b4 and LOC100754813 and Acox1) | -
acyl-CoA oxidase (n-C8:0) | o2 + octanoyl-coa (n-c8:0coa) => hydrogen peroxide + (2e)-octenoyl coenzyme a | peroxisome | - | Acox1 | -
3-hydroxyacyl-CoA dehydratase (n-C8:0) | h2o + (2e)-octenoyl coenzyme a <=> (s)-3-hydroxyoctanoyl-coa | peroxisome | - | Hsd17b4 or Ehhadh | -
3-hydroxyacyl-CoA dehydrogenase (n-C8:0) | nicotinamide adenine dinucleotide + (s)-3-hydroxyoctanoyl-coa => proton + nicotinamide adenine dinucleotide - reduced + 3-oxo-octanoyl coenzyme a | peroxisome | - | Hsd17b4 or Ehhadh | -
acetyl-CoA C-acyltransferase (n-C8:0) | coenzyme a + 3-oxo-octanoyl coenzyme a => acetyl-coa + hexanoyl-coa (n-c6:0coa) | peroxisome | - | LOC100754813 or LOC100753943 | -
acyl-CoA oxidase (n-C6:0) | o2 + hexanoyl-coa (n-c6:0coa) => hydrogen peroxide + trans-hex-2-enoyl-coa | peroxisome | - | Acox1 | -
3-hydroxyacyl-CoA dehydratase (n-C6:0) | h2o + trans-hex-2-enoyl-coa <=> (S)-3-Hydroxyhexanoyl-CoA | peroxisome | - | Hsd17b4 or Ehhadh | -
3-hydroxyacyl-CoA dehydrogenase (n-C6:0) | nicotinamide adenine dinucleotide + (S)-3-Hydroxyhexanoyl-CoA => proton + nicotinamide adenine dinucleotide - reduced + 3-oxohexanoyl-coa | peroxisome | - | Hsd17b4 or Ehhadh | -
acetyl-CoA C-acyltransferase (n-C6:0) | coenzyme a + 3-oxohexanoyl-coa => acetyl-coa + butanoyl-coa | peroxisome | - | LOC100754813 or LOC100753943 | -
Butanoyl-CoA:oxygen 2-oxidoreductase | o2 + butanoyl-coa => hydrogen peroxide + crotonoyl-coa | peroxisome | - | Acox1 | -
peroxisomal acyl-CoA thioesterase (C8:0) | h2o + octanoyl-coa (n-c8:0coa) => proton + coenzyme a + octanoate (n-c8:0) | peroxisome | - | LOC100761464 or Acot7 or LOC100773433 or LOC100773723 | -
fatty-acid--CoA ligase (n-C8:0) | coenzyme a + atp c10h12n5o13p3 + octanoate (n-c8:0) => diphosphate + amp c10h12n5o7p + octanoyl-coa (n-c8:0coa) | peroxisome | - | LOC100767739 or LOC100767354 or Acsm3 or Acsf2 | -
Octanoyl-CoA:L-carnitine O-octanoyltransferase EC:2.3.1.137 | l-carnitine + octanoyl-coa (n-c8:0coa) => coenzyme a + octanoyl carnitine | peroxisome | - | Crot or Crat | -
acyl-CoA oxidase (n-6,C24:4) | o2 + tetracosatetraenoyl coenzyme a => hydrogen peroxide + 2-trans-9,12,15,18-all-cis-tetracosapentaenoyl-coa | peroxisome | - | Acox1 | -
3-hydroxyacyl-CoA dehydratase (n-6,C24:4) | h2o + 2-trans-9,12,15,18-all-cis-tetracosapentaenoyl-coa <=> 3(s)-hydroxy-tetracosa-12,15,18,21-all-cis-tetraenoyl-coa | peroxisome | - | Hsd17b4 or Ehhadh | -
3-hydroxyacyl-CoA dehydrogenase (n-6,C24:4) | nicotinamide adenine dinucleotide + 3(s)-hydroxy-tetracosa-12,15,18,21-all-cis-tetraenoyl-coa => proton + nicotinamide adenine dinucleotide - reduced + 3-oxo-tetracosa-9,12,15,18-all-cis-tetraenoyl-coa | peroxisome | - | Hsd17b4 or Ehhadh | -
acetyl-CoA C-acyltransferase (n-6,C24:4) | coenzyme a + 3-oxo-tetracosa-9,12,15,18-all-cis-tetraenoyl-coa => acetyl-coa + adrenyl coenzyme a | peroxisome | - | LOC100754813 or LOC100753943 | -
acyl-CoA oxidase (n-6,C24:5) | o2 + tetracosapentaenoyl coenzyme a, n-6 => hydrogen peroxide + (6Z,9Z,12Z,15Z)-tetracosahexaenoyl-CoA | peroxisome | - | Acox1 | -
3-hydroxyacyl-CoA dehydratase (n-6,C24:5) | h2o + (6Z,9Z,12Z,15Z)-tetracosahexaenoyl-CoA <=> (S)-3-hydroxy-(6Z,9Z,12Z,15Z,18Z)-tetracosapentaenoyl-CoA | peroxisome | - | Hsd17b4 or Ehhadh | -
3-hydroxyacyl-CoA dehydrogenase (n-6,C24:5) | nicotinamide adenine dinucleotide + (S)-3-hydroxy-(6Z,9Z,12Z,15Z,18Z)-tetracosapentaenoyl-CoA => proton + nicotinamide adenine dinucleotide - reduced + (6Z,9Z,12Z,15Z,18Z)-3-oxotetracosapentaenoyl-CoA(4-) | peroxisome | - | Hsd17b4 or Ehhadh | -
acetyl-CoA C-acyltransferase (n-6,C24:5) | coenzyme a + (6Z,9Z,12Z,15Z,18Z)-3-oxotetracosapentaenoyl-CoA(4-) => acetyl-coa + docosa-4,7,10,13,16-pentaenoyl coenzyme a | peroxisome | - | LOC100754813 or LOC100753943 | -
acyl-CoA oxidase (n-3,C24:6) | o2 + tetracosahexaenoyl coenzyme a => hydrogen peroxide + coa molecule that has a modified version of the same 24-carbon fatty acid, with a hydroxyl group added at the third carbon position | peroxisome | - | Acox1 | -
3-hydroxyacyl-CoA dehydratase (n-3,C24:6) | h2o + coa molecule that has a modified version of the same 24-carbon fatty acid, with a hydroxyl group added at the third carbon position <=> (3s)-hydroxy-tetracosa-6,9,12,15,18,21-all-cis-hexaenoyl coenzyme a | peroxisome | - | Hsd17b4 or Ehhadh | -
3-hydroxyacyl-CoA dehydrogenase (n-3,C24:6) | nicotinamide adenine dinucleotide + (3s)-hydroxy-tetracosa-6,9,12,15,18,21-all-cis-hexaenoyl coenzyme a => proton + nicotinamide adenine dinucleotide - reduced + 3-oxo-(6Z,9Z,12Z,15Z,18Z,21Z)-tetracosahexaenoyl-CoA | peroxisome | - | Hsd17b4 or Ehhadh | -
acetyl-CoA C-acyltransferase (n-3,C24:6) | coenzyme a + 3-oxo-(6Z,9Z,12Z,15Z,18Z,21Z)-tetracosahexaenoyl-CoA => acetyl-coa + cervonyl coenzyme a | peroxisome | - | LOC100754813 or LOC100753943 | -
acyl-CoA oxidase (n-3,C22:6) | o2 + cervonyl coenzyme a => hydrogen peroxide + (2E,4Z,7Z,10Z,13Z,16Z,19Z)-docosaheptaenoyl-coenzyme A | peroxisome | - | Acox1 | -
3-hydroxyacyl-CoA dehydratase (n-3,C22:6) | h2o + (2E,4Z,7Z,10Z,13Z,16Z,19Z)-docosaheptaenoyl-coenzyme A <=> 3(s)-hydroxy-docosa-7,10,13,16-all-cis-tetraenoyl-coa | peroxisome | - | Hsd17b4 or Ehhadh | -
3-hydroxyacyl-CoA dehydrogenase (n-3,C22:6) | nicotinamide adenine dinucleotide + 3(s)-hydroxy-docosa-7,10,13,16-all-cis-tetraenoyl-coa => proton + nicotinamide adenine dinucleotide - reduced + (7Z,10Z,13Z,16Z)-3-oxodocosatetraenoyl-CoA(4-) | peroxisome | - | Hsd17b4 or Ehhadh | -
acetyl-CoA C-acyltransferase (n-3,C22:6) | coenzyme a + (7Z,10Z,13Z,16Z)-3-oxodocosatetraenoyl-CoA(4-) => acetyl-coa + timnodonyl coenzyme a | peroxisome | - | LOC100754813 or LOC100753943 | -
acyl-CoA oxidase (n-3,C20:5) | o2 + timnodonyl coenzyme a => hydrogen peroxide + (2Z,5Z,8Z,11Z,14Z,17Z)-eicosahexaenoyl-CoA | peroxisome | - | Acox1 | -
3-hydroxyacyl-CoA dehydratase (n-3,C20:5) | h2o + (2Z,5Z,8Z,11Z,14Z,17Z)-eicosahexaenoyl-CoA <=> (S)-3-hyroxy-(5Z,8Z,11Z,14Z,17Z)-eicosapentaenoyl-CoA | peroxisome | - | Hsd17b4 or Ehhadh | -
3-hydroxyacyl-CoA dehydrogenase (n-3,C20:5) | nicotinamide adenine dinucleotide + (S)-3-hyroxy-(5Z,8Z,11Z,14Z,17Z)-eicosapentaenoyl-CoA => proton + nicotinamide adenine dinucleotide - reduced + 3-oxo-(5Z,8Z,11Z,14Z,17Z)-eicosapentaenoyl-CoA | peroxisome | - | Hsd17b4 or Ehhadh | -
acetyl-CoA C-acyltransferase (n-3,C20:5) | coenzyme a + 3-oxo-(5Z,8Z,11Z,14Z,17Z)-eicosapentaenoyl-CoA => acetyl-coa + (3z,6z,9z,12z,15z)-octadecapentaenoyl-coa (c18:5 fatty acyl-coa, derived from c20:5) | peroxisome | - | LOC100754813 or LOC100753943 | -
Dodecenoyl-CoA isomerase (n-3,C18:5) | (2Z,6Z,9Z,12Z,15Z)-octadecapentenoyl-CoA <=> (3z,6z,9z,12z,15z)-octadecapentaenoyl-coa (c18:5 fatty acyl-coa, derived from c20:5) | peroxisome | - | Eci2 or Ehhadh | -
Beta oxidation of fatty acid | h2o + coenzyme a + nicotinamide adenine dinucleotide + (3z,6z,9z,12z,15z)-octadecapentaenoyl-coa (c18:5 fatty acyl-coa, derived from c20:5) => proton + acetyl-coa + nicotinamide adenine dinucleotide - reduced + (4Z,7Z,10Z,13Z)-hexadecatetraenoyl-CoA | peroxisome | - | Hsd17b4 or (Ehhadh and Scp2) or LOC100753943 or LOC100754813 | -
Beta Oxidation of Long Chain Fatty Acid | h2o + coenzyme a + nicotinamide adenine dinucleotide + timnodonyl coenzyme a => proton + acetyl-coa + nicotinamide adenine dinucleotide - reduced + stearidonyl coenzyme a | peroxisome | - | (Hsd17b4 or Ehhadh) and (Scp2 or LOC100753943 or LOC100754813) | -
Beta oxidation of long chain fatty acid | h2o + o2 + coenzyme a + nicotinamide adenine dinucleotide phosphate - reduced + nicotinamide adenine dinucleotide + cervonyl coenzyme a => hydrogen peroxide + acetyl-coa + nicotinamide adenine dinucleotide phosphate + nicotinamide adenine dinucleotide - reduced + timnodonyl coenzyme a | peroxisome | - | Acox1 and (Hsd17b4 or Ehhadh) and (Scp2 or LOC100753943 or LOC100754813) | -
acyl-CoA oxidase (n-C26:0) | o2 + hexacosanoyl coa n c260coa c47h82n7o17p3s => hydrogen peroxide + trans-2,3-dehydrohexacosanoyl-coa | peroxisome | - | Acox1 | -
3-hydroxyacyl-CoA dehydratase (n-C26:0) | h2o + trans-2,3-dehydrohexacosanoyl-coa <=> 3-hydroxyhexacosanoyl coa | peroxisome | - | Hsd17b4 or Ehhadh | -
acetyl-CoA C-acyltransferase (n-C26:0) | coenzyme a + 3-hydroxyhexacosanoyl coa => acetyl-coa + Lignoceroyl coenzyme A | peroxisome | - | LOC100754813 or LOC100753943 | -
acyl-CoA oxidase (n-C24:0) | o2 + Lignoceroyl coenzyme A => hydrogen peroxide + (2e)-tetracosenoyl-coa | peroxisome | - | Acox1 | -
3-hydroxyacyl-CoA dehydratase (n-C24:0) | h2o + (2e)-tetracosenoyl-coa <=> 3-hydroxytetracosanoyl-coa | peroxisome | - | Hsd17b4 or Ehhadh | -
3-hydroxyacyl-CoA dehydrogenase (n-C24:0) | nicotinamide adenine dinucleotide + 3-hydroxytetracosanoyl-coa => proton + nicotinamide adenine dinucleotide - reduced + 3-oxotetracosanoyl-coa | peroxisome | - | Hsd17b4 or Ehhadh | -
acetyl-CoA C-acyltransferase (n-C24:0) | coenzyme a + 3-oxotetracosanoyl-coa => acetyl-coa + docosanoyl coenzyme a | peroxisome | - | LOC100754813 or LOC100753943 | -
acyl-CoA oxidase (n-C22:0) | o2 + docosanoyl coenzyme a => hydrogen peroxide + (2e)-docosenoyl coenzyme a | peroxisome | - | Acox1 | -
3-hydroxyacyl-CoA dehydratase (n-C22:0) | h2o + (2e)-docosenoyl coenzyme a <=> 3-hydroxydocosanoyl-coa (4-) | peroxisome | - | Hsd17b4 or Ehhadh | -
3-hydroxyacyl-CoA dehydrogenase (n-C22:0) | nicotinamide adenine dinucleotide + 3-hydroxydocosanoyl-coa (4-) => proton + nicotinamide adenine dinucleotide - reduced + 3-oxodocosanoyl-coa(4-) | peroxisome | - | Hsd17b4 or Ehhadh | -
acetyl-CoA C-acyltransferase (n-C22:0) | coenzyme a + 3-oxodocosanoyl-coa(4-) => acetyl-coa + arachidyl coenzyme a | peroxisome | - | LOC100754813 or LOC100753943 | -
acyl-CoA oxidase (n-C20:0) | o2 + arachidyl coenzyme a => hydrogen peroxide + trans-2-icosenoyl-CoA(4-) | peroxisome | - | Acox1 | -
3-hydroxyacyl-CoA dehydratase (n-C20:0) | h2o + trans-2-icosenoyl-CoA(4-) <=> 3-hydroxyeicosanoyl-coa (4-) | peroxisome | - | Hsd17b4 or Ehhadh | -
3-hydroxyacyl-CoA dehydrogenase (n-C20:0) | nicotinamide adenine dinucleotide + 3-hydroxyeicosanoyl-coa (4-) => proton + nicotinamide adenine dinucleotide - reduced + 3-oxoicosanoyl-coa(4-) | peroxisome | - | Hsd17b4 or Ehhadh | -
acetyl-CoA C-acyltransferase (n-C20:0) | coenzyme a + 3-oxoicosanoyl-coa(4-) => acetyl-coa + stearoyl-coa (n-c18:0coa) | peroxisome | - | LOC100754813 or LOC100753943 | -
acyl-CoA oxidase (n-C18:0) | o2 + stearoyl-coa (n-c18:0coa) => hydrogen peroxide + trans-octadec-2-enoyl-coa | peroxisome | - | Acox1 | -
peroxisomal acyl-CoA thioesterase (C18:12) | h2o + trans-octadec-2-enoyl-coa => proton + coenzyme a + elaidate | peroxisome | - | Them5 or LOC100773433 | -
fatty-acid--CoA ligase (n-C18:13) | coenzyme a + atp c10h12n5o13p3 + elaidate => diphosphate + amp c10h12n5o7p + trans-octadec-2-enoyl-coa | peroxisome | - | Acsl1 or Acsl3 or Acsl4 or Acsl5 or Acsl6 or Acsbg1 or Acsbg2 or LOC100773414 | -
3-hydroxyacyl-CoA dehydratase (n-C18:0) | h2o + trans-octadec-2-enoyl-coa <=> 3-hydroxyoctadecanoyl-coa(4-) | peroxisome | - | Hsd17b4 or Ehhadh | -
3-hydroxyacyl-CoA dehydrogenase (n-C18:0) | nicotinamide adenine dinucleotide + 3-hydroxyoctadecanoyl-coa(4-) => proton + nicotinamide adenine dinucleotide - reduced + 3-oxooctadecanoyl-coa(4-) | peroxisome | - | Hsd17b4 or Ehhadh | -
acetyl-CoA C-acyltransferase (n-C18:0) | coenzyme a + 3-oxooctadecanoyl-coa(4-) => acetyl-coa + palmitoyl-coa (n-c16:0coa) | peroxisome | - | LOC100754813 or LOC100753943 | -
acyl-CoA oxidase (n-C16:0) | o2 + palmitoyl-coa (n-c16:0coa) => hydrogen peroxide + trans-hexadec-2-enoyl-coa | peroxisome | - | Acox1 | -
3-hydroxyacyl-CoA dehydratase (n-C16:0) | h2o + trans-hexadec-2-enoyl-coa <=> (s)-3-hydroxyhexadecanoyl-coa | peroxisome | - | Ehhadh | -
3-hydroxyacyl-CoA dehydrogenase (n-C16:0) | nicotinamide adenine dinucleotide + (s)-3-hydroxyhexadecanoyl-coa => proton + nicotinamide adenine dinucleotide - reduced + 3-oxohexadecanoyl-coa | peroxisome | - | Hsd17b4 or Ehhadh | -
acetyl-CoA C-acyltransferase (n-C16:0) | coenzyme a + 3-oxohexadecanoyl-coa => acetyl-coa + tetradecanoyl-coa (n-c14:0coa) | peroxisome | 2.3.1.155, 2.3.1.16, 2.3.1.9 | LOC100754813 or LOC100753943 | -
acyl-CoA oxidase (n-C14:0) | o2 + tetradecanoyl-coa (n-c14:0coa) => hydrogen peroxide + (2e)-tetradecenoyl coenzyme a | peroxisome | - | Acox3 or Acox1 | -
3-hydroxyacyl-CoA dehydratase (n-C14:0) | h2o + (2e)-tetradecenoyl coenzyme a <=> (s)-3-hydroxytetradecanoyl-coa | peroxisome | - | Hsd17b4 or Ehhadh | -
3-hydroxyacyl-CoA dehydrogenase (n-C14:0) | nicotinamide adenine dinucleotide + (s)-3-hydroxytetradecanoyl-coa => proton + nicotinamide adenine dinucleotide - reduced + 3-oxotetradecanoyl-coa | peroxisome | - | Hsd17b4 or Ehhadh | -
acetyl-CoA C-acyltransferase (n-C14:0) | coenzyme a + 3-oxotetradecanoyl-coa => acetyl-coa + dodecanoyl-coa (n-c12:0coa) | peroxisome | 2.3.1.16, 2.3.1.9 | LOC100754813 or LOC100753943 | -
acyl-CoA oxidase (n-C12:0) | o2 + dodecanoyl-coa (n-c12:0coa) => hydrogen peroxide + trans-dodec-2-enoyl-coa | peroxisome | - | Acox3 or Acox1 | -
Dodecenoyl-CoA isomerase (n-3,C12:1) | trans-dodec-2-enoyl-coa <=> 3Z-dodecenoyl-CoA | peroxisome | - | Eci2 or Ehhadh | -
3-hydroxyacyl-CoA dehydratase (n-C12:0) | h2o + trans-dodec-2-enoyl-coa <=> (s)-3-hydroxydodecanoyl-coa | peroxisome | - | Ehhadh | -
3-hydroxyacyl-CoA dehydrogenase (n-C12:0) | nicotinamide adenine dinucleotide + (s)-3-hydroxydodecanoyl-coa => proton + nicotinamide adenine dinucleotide - reduced + 3-oxododecanoyl-coa | peroxisome | - | Hsd17b4 or Ehhadh | -
acetyl-CoA C-acyltransferase (n-C12:0) | coenzyme a + 3-oxododecanoyl-coa => acetyl-coa + decanoyl-coa (n-c10:0coa) | peroxisome | 2.3.1.9 | LOC100754813 or LOC100753943 | -
peroxisomal acyl-CoA thioesterase (C10:0) | h2o + decanoyl-coa (n-c10:0coa) => proton + coenzyme a + decanoate (n-c10:0) | peroxisome | - | Them5 or LOC100773433 | -
Fatty acid CoA ligase decanoate peroxisomal | coenzyme a + atp c10h12n5o13p3 + decanoate (n-c10:0) <=> diphosphate + amp c10h12n5o7p + decanoyl-coa (n-c10:0coa) | peroxisome | 6.2.1.3 | Mecr | -
acyl-CoA oxidase (n-C10:0) | o2 + decanoyl-coa (n-c10:0coa) => hydrogen peroxide + trans-dec-2-enoyl-coa | peroxisome | - | Acox3 or Acox1 | -
3-hydroxyacyl-CoA dehydratase (n-C10:0) | h2o + trans-dec-2-enoyl-coa <=> (s)-3-hydroxydecanoyl-coa | peroxisome | - | Ehhadh | -
(S)-Hydroxydecanoyl-CoA:NAD+ oxidoreductase Fatty acid elongation in mitochondria / Fatty acid metabolism EC:1.1.1.211 EC:1.1.1.35 | nicotinamide adenine dinucleotide + (s)-3-hydroxydecanoyl-coa => proton + nicotinamide adenine dinucleotide - reduced + 3-oxodecanoyl-coa | peroxisome | - | Ehhadh | -
acetyl-CoA C-acyltransferase (n-C10:0) | coenzyme a + 3-oxodecanoyl-coa => acetyl-coa + octanoyl-coa (n-c8:0coa) | peroxisome | 2.3.1.16, 2.3.1.9 | LOC100754813 or LOC100753943 | -
peroxisomal acyl-CoA thioesterase (C14:0) | h2o + tetradecanoyl-coa (n-c14:0coa) => proton + coenzyme a + tetradecanoate (n-c14:0) | peroxisome | - | Them5 or LOC100773433 | -
fatty-acid--CoA ligase (n-C14:0) | coenzyme a + atp c10h12n5o13p3 + tetradecanoate (n-c14:0) => diphosphate + amp c10h12n5o7p + tetradecanoyl-coa (n-c14:0coa) | peroxisome | - | Acsl3 | -
peroxisomal acyl-CoA thioesterase (C16:0) | h2o + palmitoyl-coa (n-c16:0coa) => proton + coenzyme a + hexadecanoate (n-c16:0) | peroxisome | 3.1.2.2, 3.1.2.22 | LOC100761464 or LOC100772859 or LOC100773723 or LOC100753522 or LOC100753222 or Ppt1 or Ppt2 | -
fatty-acid--CoA ligase (n-C16:0) | coenzyme a + atp c10h12n5o13p3 + hexadecanoate (n-c16:0) => diphosphate + amp c10h12n5o7p + palmitoyl-coa (n-c16:0coa) | peroxisome | - | Acsl1 or Acsl3 or Acsbg1 or Acsl4 or Acsl6 or LOC100772169 or Acsbg2 or Acsl5 or LOC100773414 or Slc27a3 | -
peroxisomal acyl-CoA thioesterase (C18:0) | h2o + stearoyl-coa (n-c18:0coa) => proton + coenzyme a + octadecanoate (n-c18:0) | peroxisome | - | LOC100761464 or LOC100772859 or LOC100773723 or LOC100753522 or LOC100773433 or Baat | -
fatty-acid--CoA ligase (n-C18:0) | coenzyme a + atp c10h12n5o13p3 + octadecanoate (n-c18:0) => diphosphate + amp c10h12n5o7p + stearoyl-coa (n-c18:0coa) | peroxisome | - | Acsl1 or Acsl3 or Acsl4 or Acsl5 or Acsl6 or Acsbg1 or Acsbg2 or LOC100773414 | -
peroxisomal acyl-CoA thioesterase (C20:0) | h2o + arachidyl coenzyme a => proton + coenzyme a + arachidate | peroxisome | - | LOC100761464 or LOC100772859 or LOC100773723 or LOC100753522 or Ppt1 or LOC100773433 | -
fatty-acid--CoA ligase (n-C20:0) | coenzyme a + atp c10h12n5o13p3 + arachidate => diphosphate + amp c10h12n5o7p + arachidyl coenzyme a | peroxisome | - | Acsl1 or Acsl3 or Acsl4 or Acsl5 or Acsl6 or Acsbg2 or LOC100773414 | -
peroxisomal acyl-CoA thioesterase (C22:0) | h2o + docosanoyl coenzyme a => proton + coenzyme a + behenate, docosanoate | peroxisome | - | LOC100761464 or LOC100772859 or LOC100773723 or LOC100753522 or LOC100773433 or Baat | -
fatty-acid--CoA ligase (n-C22:0) | coenzyme a + atp c10h12n5o13p3 + behenate, docosanoate => diphosphate + amp c10h12n5o7p + docosanoyl coenzyme a | peroxisome | - | Acsl1 or Acsl3 or Slc27a2 or Slc27a2 or Acsl4 or Acsl6 or LOC100772169 or Acsbg2 or Acsl5 or LOC100773414 | -
peroxisomal acyl-CoA thioesterase (C24:0) | h2o + Lignoceroyl coenzyme A => proton + coenzyme a + lignocerate; tetracosanoic acid | peroxisome | - | LOC100761464 or LOC100772859 or LOC100773723 or LOC100753522 or LOC100773433 or Baat | -
fatty-acid--CoA ligase (n-C24:0) | coenzyme a + atp c10h12n5o13p3 + lignocerate; tetracosanoic acid => diphosphate + amp c10h12n5o7p + Lignoceroyl coenzyme A | peroxisome | - | Acsf3 or Slc27a1 or Acsbg2 or LOC100773414 or Slc27a2 or Slc27a3 or Slc27a4 or Slc27a5 or Slc27a6 | -
acyl-coenzyme A thioesterase (n-C18:1CoA) | h2o + 9-octadecenoyl-coa; cis-9-octadecenoyl-coa => proton + coenzyme a + octadecenoate (n-c18:1) | cytosol | - | Acot7 or Acot11 or Acot13 or Acot12 or Them4 | -
C181 fatty acid activation | atp c10h12n5o13p3 + coenzyme a + octadecenoate (n-c18:1) => amp c10h12n5o7p + diphosphate + octadecenoyl-coa (n-c18:1coa) | cytosol | - | Acsl1 or Acsl3 or Acsbg1 or Acsl4 or Acsl6 or LOC100772169 or Acsbg2 or Acsl5 or LOC100773414 or Slc27a3 | -
mitochondrial acyl-CoA thioesterase (C18:1) | h2o + 9-octadecenoyl-coa; cis-9-octadecenoyl-coa => coenzyme a + proton + octadecenoate (n-c18:1); cis-9-octadecenoate | mitochondrion | - | Acot7 or Acot11 or Acot13 or Them4 or Them5 | -
Beta oxidation of fatty acid | c8:1fatty acyl-carnitine, derived from c18:4 [peroxisome] => c8:1fatty acyl-carnitine, derived from c18:4 [cytosol] | several | - | - | -
Beta oxidation of fatty acid | c8:1fatty acyl-carnitine, derived from c18:4 [cytosol] => c8:1fatty acyl-carnitine, derived from c18:4 [mitochondrion] | several | - | Slc25a20 | -
carnitine O-acetyltransferase, endolasmic reticulum | acetyl-coa + l-carnitine <=> coenzyme a + o acetylcarnitine c9h17no4 | endoplasmic reticulum | 2.3.1.7 | Crat | -
carnitine O-aceyltransferase, mitochondrial | coenzyme a + o acetylcarnitine c9h17no4 => acetyl-coa + l-carnitine | mitochondrion | 2.3.1.7 | Crat | -
2,6 dimethylheptanoyl crn transport | 2,6 dimethylheptanoyl carnitine [cytosol] => 2,6 dimethylheptanoyl carnitine [mitochondrion] | several | - | Slc25a20 | -
carnitine fatty-acyl transferase (2,6 dimethylheptanoly carnitine) | coenzyme a + 2,6 dimethylheptanoyl carnitine => l-carnitine + 2,6 dimethylheptanoyl-coa | mitochondrion | - | Cpt2 | -
Absorption Or Uptake of 13-Docosenoic Acid into Cells | atp c10h12n5o13p3 [cytosol] + coenzyme a [cytosol] + 13z)-13-docosenoic acid [extracellular space] => amp c10h12n5o7p [cytosol] + diphosphate [cytosol] + Docosenoyl-CoA [cytosol] | several | - | Slc27a1 or Slc27a2 or Slc27a3 or Slc27a4 or Slc27a5 or Slc27a6 | -
fatty-acid--CoA ligase (n-C18:12) | coenzyme a + atp c10h12n5o13p3 + trans-vaccenate => diphosphate + amp c10h12n5o7p + cis-vaccenoyl CoA | peroxisome | - | Acsl1 or Acsl3 or Acsl4 or Acsl5 or Acsl6 or Acsbg1 or Acsbg2 or LOC100773414 | -
Acyl Coenzyme A Oxidase | o2 + cis-vaccenoyl CoA => hydrogen peroxide + (2E,9Z)-octadecadienoyl-CoA(4-) | peroxisome | - | Acox3 or Acox1 | -
3-hydroxyacyl-CoA dehydratase (n-9,C18:1) | h2o + (2E,9Z)-octadecadienoyl-CoA(4-) <=> (S)-3-hyroxy-(9Z)-octadecenoyl-CoA | peroxisome | - | Hsd17b4 or Ehhadh | -
3-hydroxyacyl-CoA dehydrogenase (n-9,C18:1) | nicotinamide adenine dinucleotide + (S)-3-hyroxy-(9Z)-octadecenoyl-CoA => proton + nicotinamide adenine dinucleotide - reduced + 3-oxo-(9Z)-octadecenoyl-CoA | peroxisome | - | Hsd17b4 or Ehhadh | -
acetyl-CoA C-acyltransferase (n-9,C18:1) | coenzyme a + 3-oxo-(9Z)-octadecenoyl-CoA => acetyl-coa + 7z-hexadecenoyl coenzyme a | peroxisome | - | LOC100754813 | -
acyl-CoA oxidase (n-7,C16:1) | o2 + 7z-hexadecenoyl coenzyme a => hydrogen peroxide + trans,cis-hexadeca-2,7-dienoyl coenzyme a | peroxisome | - | Acox1 | -
3-hydroxyacyl-CoA dehydratase (n-7,C16:1) | h2o + trans,cis-hexadeca-2,7-dienoyl coenzyme a <=> (s)-3-hydroxy-7-hexadecenoyl coenzyme a | peroxisome | - | Hsd17b4 or Ehhadh | -
3-hydroxyacyl-CoA dehydrogenase (n-7,C16:1) | nicotinamide adenine dinucleotide + (s)-3-hydroxy-7-hexadecenoyl coenzyme a => proton + nicotinamide adenine dinucleotide - reduced + (7Z)-3-oxohexadecenoyl-CoA(4-) | peroxisome | - | Hsd17b4 or Ehhadh | -
acetyl-CoA C-acyltransferase (n-7,C16:1) | coenzyme a + (7Z)-3-oxohexadecenoyl-CoA(4-) => acetyl-coa + (5Z)-tetradecenoyl-CoA(4-) | peroxisome | - | LOC100754813 | -
acyl-CoA oxidase (n-5,C14:1) | o2 + (5Z)-tetradecenoyl-CoA(4-) => hydrogen peroxide + trans,cis-myristo-2,5-dienoyl coenzyme a | peroxisome | - | Acox1 | -
3-hydroxyacyl-CoA dehydratase (n-5,C14:1) | h2o + trans,cis-myristo-2,5-dienoyl coenzyme a <=> (3S,5Z)-3-hydroxytetradec-5-enoyl-CoA(4-) | peroxisome | - | Hsd17b4 or Ehhadh | -
3-hydroxyacyl-CoA dehydrogenase (n-5,C14:1) | nicotinamide adenine dinucleotide + (3S,5Z)-3-hydroxytetradec-5-enoyl-CoA(4-) => proton + nicotinamide adenine dinucleotide - reduced + 3-oxomyrist-5-enoyl coenzyme a | peroxisome | - | Hsd17b4 or Ehhadh | -
acetyl-CoA C-acyltransferase (n-5,C14:1) | coenzyme a + 3-oxomyrist-5-enoyl coenzyme a => acetyl-coa + 3Z-dodecenoyl-CoA | peroxisome | - | LOC100754813 | -
Enoyl Coenzyme A Hydratase | h2o + (2E,9Z)-octadecadienoyl-CoA(4-) => (s)-3-hydroxy-11-cis-octadecenoyl coenzyme a | peroxisome | - | Ehhadh | -
3-Hydroxyacyl Coenzyme A Dehydrogenase | nicotinamide adenine dinucleotide + (s)-3-hydroxy-11-cis-octadecenoyl coenzyme a => proton + nicotinamide adenine dinucleotide - reduced + (11Z)-3-oxooctadecenoyl-CoA | peroxisome | - | Hsd17b4 or Ehhadh | -
Acetyl Coenzyme A C-Acyltransferase | coenzyme a + (11Z)-3-oxooctadecenoyl-CoA => acetyl-coa + hexadec-2-enoyl-CoA | peroxisome | - | LOC100754813 | -
peroxisomal acyl-CoA thioesterase (C16:1) | h2o + hexadec-2-enoyl-CoA => proton + coenzyme a + hexadecenoate (n-c16:1) (n-7) | peroxisome | - | Them5 or LOC100773433 | -
fatty-acid--CoA ligase (n-C16:1) | coenzyme a + atp c10h12n5o13p3 + hexadecenoate (n-c16:1) (n-7) => diphosphate + amp c10h12n5o7p + hexadec-2-enoyl-CoA | peroxisome | - | Acsl1 or Acsl3 or Acsbg1 or Acsl4 or Acsl6 or LOC100772169 or Acsbg2 or Acsl5 or LOC100773414 or Slc27a3 | -
RE2913X | flavin adenine dinucleotide oxidized + hexadec-2-enoyl-CoA <=> flavin adenine dinucleotide reduced + trans,cis-hexadeca-2,9-dienoyl coenzyme a | peroxisome | - | Acox1 or Acox3 | -
Enoyl Coenzyme A Hydratase | h2o + trans,cis-hexadeca-2,9-dienoyl coenzyme a <=> (S)-3-hydroxy-(9Z)-hexadecenoyl-CoA | peroxisome | - | Ehhadh | -
3-Hydroxyacyl Coenzyme A Dehydrogenase | nicotinamide adenine dinucleotide + (S)-3-hydroxy-(9Z)-hexadecenoyl-CoA <=> proton + nicotinamide adenine dinucleotide - reduced + 3-ketopalmitoleoyl-CoA | peroxisome | - | Hsd17b4 or Ehhadh | -
fatty-acid--CoA ligase (n-C20:5) | coenzyme a + atp c10h12n5o13p3 + 5,8,11,14,17-eicosapentenoic acid => diphosphate + amp c10h12n5o7p + timnodonyl coenzyme a | peroxisome | - | Acsl1 or Acsl3 or Acsl4 or Acsl6 or Acsbg1 or Acsbg2 or LOC100773414 | -
fatty-acid--CoA ligase | atp c10h12n5o13p3 + coenzyme a + phytanic acid => amp c10h12n5o7p + diphosphate + phytanoyl-coa(4-) | cytosol | 6.2.1.24 | Slc27a2 or Acsl1 | -
fatty-acid--CoA ligase (n-C22:6) | coenzyme a + atp c10h12n5o13p3 + cervonic acid, c22:6 n-3 => diphosphate + amp c10h12n5o7p + cervonyl coenzyme a | peroxisome | - | Acsl3 or Acsl1 | -
fatty-acid--CoA ligase (butanoate), mitochondrial | coenzyme a + atp c10h12n5o13p3 + butyrate (n-c4:0) => amp c10h12n5o7p + diphosphate + butanoyl-coa | mitochondrion | 6.2.1.2 | Acss3 or LOC100767739 or LOC100767354 or Acsm3 | -
Beta oxidation of long chain fatty acid (odd chain) | h2o + coenzyme a + nicotinamide adenine dinucleotide + flavin adenine dinucleotide oxidized + c13:0 fatty acyl-coa => acetyl-coa + proton + nicotinamide adenine dinucleotide - reduced + flavin adenine dinucleotide reduced + c11:0 fatty acyl-coa | mitochondrion | - | (Acadl or Acadm) and (Echs1 or Hadh) and Hadha and (Acaa2 or Hadhb) | -
Beta oxidation of long chain fatty acid (odd chain) | h2o + coenzyme a + nicotinamide adenine dinucleotide + flavin adenine dinucleotide oxidized + c11:0 fatty acyl-coa => acetyl-coa + proton + nicotinamide adenine dinucleotide - reduced + flavin adenine dinucleotide reduced + c9:0 fatty acyl-coa | mitochondrion | - | (Acadl or Acadm) and (Echs1 or Hadh or Hadha) and (Acaa2 or Hadhb) | -
Beta oxidation of long chain fatty acid (odd chain) | h2o + coenzyme a + nicotinamide adenine dinucleotide + flavin adenine dinucleotide oxidized + c9:0 fatty acyl-coa => acetyl-coa + proton + nicotinamide adenine dinucleotide - reduced + flavin adenine dinucleotide reduced + c7:0 fatty acyl-coa | mitochondrion | - | Acadm and Echs1 and Hadh and Acaa2 | -
Beta oxidation of long chain fatty acid (odd chain) | h2o + coenzyme a + nicotinamide adenine dinucleotide + flavin adenine dinucleotide oxidized + c7:0 fatty acyl-coa => acetyl-coa + proton + nicotinamide adenine dinucleotide - reduced + flavin adenine dinucleotide reduced + c5:0 fatty acyl-coa | mitochondrion | - | Acadm and Echs1 and Hadh and Acaa2 | -
Beta oxidation of long chain fatty acid (odd chain) | h2o + coenzyme a + nicotinamide adenine dinucleotide + flavin adenine dinucleotide oxidized + c5:0 fatty acyl-coa => acetyl-coa + proton + nicotinamide adenine dinucleotide - reduced + flavin adenine dinucleotide reduced + propanoyl-coa | mitochondrion | - | (Acads or Acadm or Acadsb or Acadl) and Hadha and Hadhb | -
Fatty Acid Activation (C16Dc), Endoplasmatic Reticulum | coenzyme a + atp c10h12n5o13p3 + hexadecanediocacid => amp c10h12n5o7p + diphosphate + hexadecanedioyl coenzyme a | endoplasmic reticulum | - | Acsl5 | -
Transport of Hexadecanedioyl Coa | hexadecanedioyl coenzyme a [endoplasmic reticulum] => hexadecanedioyl coenzyme a [peroxisome] | several | - | Dbi | -
Fatty Acid Beta Oxidation (C16Dc->C14Dc), Peroxisomal | h2o + o2 + coenzyme a + nicotinamide adenine dinucleotide + hexadecanedioyl coenzyme a => hydrogen peroxide + proton + acetyl-coa + nicotinamide adenine dinucleotide - reduced + tetradecanedioyl coenzyme a | peroxisome | - | Acox1 and Ehhadh and Hsd17b4 and LOC100754813 | -
Fatty Acid Beta Oxidation (C14Dc->C12Dc), Peroxisomal | h2o + o2 + coenzyme a + nicotinamide adenine dinucleotide + tetradecanedioyl coenzyme a => hydrogen peroxide + proton + acetyl-coa + nicotinamide adenine dinucleotide - reduced + dodecanedioyl coenzyme a | peroxisome | - | Acox1 and Ehhadh and Hsd17b4 and LOC100754813 | -
Fatty Acid Beta Oxidation (C12Dc->C10Dc), Peroxisomal | h2o + o2 + coenzyme a + nicotinamide adenine dinucleotide + dodecanedioyl coenzyme a => hydrogen peroxide + proton + acetyl-coa + nicotinamide adenine dinucleotide - reduced + sebacoyl coenzyme a | peroxisome | - | Acox1 and Ehhadh and Hsd17b4 and LOC100754813 | -
Fatty Acid Beta Oxidation (C10Dc->C8Dc) | h2o + o2 + coenzyme a + nicotinamide adenine dinucleotide + sebacoyl coenzyme a => hydrogen peroxide + proton + acetyl-coa + nicotinamide adenine dinucleotide - reduced + suberyl-coa; octadioyl-coa | peroxisome | - | Acox1 and Ehhadh and Hsd17b4 and LOC100754813 | -
Fatty Acid Beta Oxidation (C8Dc->C6Dc), Peroxisomal | h2o + o2 + coenzyme a + nicotinamide adenine dinucleotide + suberyl-coa; octadioyl-coa => hydrogen peroxide + proton + acetyl-coa + nicotinamide adenine dinucleotide - reduced + adipoyl-coa; 5-carboxypentanoyl-coa | peroxisome | - | Acox1 and Ehhadh and Hsd17b4 and LOC100754813 | -